One subsystem of 1316410.3 (emmamglass/Bacterial_Pathogens_GENRE_Database), a genome-scale metabolic model of Streptococcus sp. HSISS1: 3 reactions and 5 genes.
The model file names no subsystems; reactions are grouped by the subsystem or pathway that their identifiers have in BiGG, VMH, KEGG or MetaCyc, so a group may be only a fragment of its pathway.
Gene identifiers with a prefix, such as stj:SALIVA_1195, appear to be sequence matches in KEGG and can belong to other species.

reaction | equation | compartment | EC | gene rule | PMID
Retinol Dehydrogenase | Retinol + NAD <=> Retinal + NADH + H+ | cytosol | 1.1.1.1, 1.1.1.105 | stj:SALIVA_1195 or ssah:HSISS4_01053 or lpl:lp_0082 or ste:STER_0949 | -
Retinol: Nadp+ Oxidoreductase | NADP + Retinol <=> NADPH + H+ + Retinal | cytosol | 1.1.1.-, 1.1.1.300 | hyg:AUC43_16060 | -
rxn11894 | 9-cis-Retinol + NADP <=> 9-cis-Retinal + NADPH + H+ | cytosol | 1.1.1.- | hyg:AUC43_16060 | -

Subsystem: Retinol metabolism